Aminoacyl-tRNA biosynthesis - Methanobacterium sp. MB1
KEGG pathway meth00970
Organism: Methanobacterium sp. MB1 (Prokaryotes > Archaea > Methanobacteriota > Methanobacterium)
Genes are placed on KEGG's reference pathway by orthology. The organism may not use every step.
Class: Genetic Information Processing > Translation

Reactions
* L-Tyrosine => L-Tyrosyl-tRNA(Tyr). ATP + L-Tyrosine + tRNA(Tyr) <=> AMP + Diphosphate + L-Tyrosyl-tRNA(Tyr) (R02918, EC 6.1.1.1). Catalysed by tyrosyl-tRNA synthetase: tyrS (MBMB1_1498).
* L-Alanine => L-Alanyl-tRNA. ATP + L-Alanine + tRNA(Ala) <=> AMP + Diphosphate + L-Alanyl-tRNA (R03038, EC 6.1.1.7). Catalysed by alanyl-tRNA synthetase: alaS (MBMB1_0440).
* L-Arginine => L-Arginyl-tRNA(Arg). ATP + L-Arginine + tRNA(Arg) <=> AMP + Diphosphate + L-Arginyl-tRNA(Arg) (R03646, EC 6.1.1.19). Catalysed by arginyl-tRNA synthetase: argS (MBMB1_2062).
* L-Aspartate => L-Aspartyl-tRNA(Asn). ATP + L-Aspartate + tRNA(Asn) <=> AMP + Diphosphate + L-Aspartyl-tRNA(Asn) (R03647, EC 6.1.1.23). Catalysed by nondiscriminating aspartyl-tRNA synthetase: aspS (MBMB1_1065).
* L-Asparaginyl-tRNA(Asn) => L-Aspartyl-tRNA(Asn). L-Asparaginyl-tRNA(Asn) + L-Glutamate + Orthophosphate + ADP <=> L-Aspartyl-tRNA(Asn) + L-Glutamine + ATP + H2O (R04212, EC 6.3.5.6). Catalysed by aspartyl-tRNA(Asn)/glutamyl-tRNA(Gln) amidotransferase subunit A: gatA (MBMB1_0032); aspartyl-tRNA(Asn)/glutamyl-tRNA(Gln) amidotransferase subunit B: gatB (MBMB1_1736).
* L-Cysteine => L-Cysteinyl-tRNA(Cys). ATP + L-Cysteine + tRNA(Cys) <=> AMP + Diphosphate + L-Cysteinyl-tRNA(Cys) (R03650, EC 6.1.1.16). Catalysed by cysteinyl-tRNA synthetase: cysS (MBMB1_1149).
* Glutaminyl-tRNA => L-Glutamyl-tRNA(Gln). Glutaminyl-tRNA + L-Glutamate + Orthophosphate + ADP <=> L-Glutamyl-tRNA(Gln) + L-Glutamine + ATP + H2O (R03905, EC 6.3.5.7). Catalysed by aspartyl-tRNA(Asn)/glutamyl-tRNA(Gln) amidotransferase subunit A: gatA; aspartyl-tRNA(Asn)/glutamyl-tRNA(Gln) amidotransferase subunit B: gatB; glutamyl-tRNA(Gln) amidotransferase subunit E: gatE (MBMB1_0186); glutamyl-tRNA(Gln) amidotransferase subunit D: gatD (MBMB1_0185).
* Glycine => Glycyl-tRNA(Gly). ATP + Glycine + tRNA(Gly) <=> AMP + Diphosphate + Glycyl-tRNA(Gly) (R03654, EC 6.1.1.14). Catalysed by glycyl-tRNA synthetase: glyS (MBMB1_1322).
* L-Histidine => L-Histidyl-tRNA(His). ATP + L-Histidine + tRNA(His) <=> AMP + Diphosphate + L-Histidyl-tRNA(His) (R03655, EC 6.1.1.21). Catalysed by histidyl-tRNA synthetase: hisS (MBMB1_1362).
* L-Isoleucine => L-Isoleucyl-tRNA(Ile). ATP + L-Isoleucine + tRNA(Ile) <=> AMP + Diphosphate + L-Isoleucyl-tRNA(Ile) (R03656, EC 6.1.1.5). Catalysed by isoleucyl-tRNA synthetase: ileS (MBMB1_1965).
* L-Leucine => L-Leucyl-tRNA. ATP + L-Leucine + tRNA(Leu) <=> AMP + Diphosphate + L-Leucyl-tRNA (R03657, EC 6.1.1.4). Catalysed by leucyl-tRNA synthetase: leuS (MBMB1_0060).
* L-Lysine => L-Lysyl-tRNA. ATP + L-Lysine + tRNA(Lys) <=> AMP + Diphosphate + L-Lysyl-tRNA (R03658, EC 6.1.1.6). Catalysed by lysyl-tRNA synthetase, class I: lysS (MBMB1_0091).
* L-Methionine => L-Methionyl-tRNA. ATP + L-Methionine + tRNA(Met) <=> AMP + Diphosphate + L-Methionyl-tRNA (R03659, EC 6.1.1.10). Catalysed by methionyl-tRNA synthetase: metG (MBMB1_1076).
* L-Phenylalanine => L-Phenylalanyl-tRNA(Phe). ATP + L-Phenylalanine + tRNA(Phe) <=> AMP + Diphosphate + L-Phenylalanyl-tRNA(Phe) (R03660, EC 6.1.1.20). Catalysed by phenylalanyl-tRNA synthetase alpha chain: pheS (MBMB1_1210); phenylalanyl-tRNA synthetase beta chain: pheT (MBMB1_0859).
* L-Proline => L-Prolyl-tRNA(Pro). ATP + L-Proline + tRNA(Pro) <=> AMP + Diphosphate + L-Prolyl-tRNA(Pro) (R03661, EC 6.1.1.15). Catalysed by prolyl-tRNA synthetase: proS (MBMB1_0897).
* L-Serine => L-Seryl-tRNA(Ser). ATP + L-Serine + tRNA(Ser) <=> AMP + Diphosphate + L-Seryl-tRNA(Ser) (R03662, EC 6.1.1.11). Catalysed by seryl-tRNA synthetase: serS (MBMB1_1652).
* L-Threonine => L-Threonyl-tRNA(Thr). ATP + L-Threonine + tRNA(Thr) <=> AMP + Diphosphate + L-Threonyl-tRNA(Thr) (R03663, EC 6.1.1.3). Catalysed by threonyl-tRNA synthetase: thrS (MBMB1_2065).
* L-Tryptophan => L-Tryptophanyl-tRNA(Trp). ATP + L-Tryptophan + tRNA(Trp) <=> AMP + Diphosphate + L-Tryptophanyl-tRNA(Trp) (R03664, EC 6.1.1.2). Catalysed by tryptophanyl-tRNA synthetase: trpS (MBMB1_1370).
* L-Valine => L-Valyl-tRNA(Val). ATP + L-Valine + tRNA(Val) <=> AMP + Diphosphate + L-Valyl-tRNA(Val) (R03665, EC 6.1.1.9). Catalysed by valyl-tRNA synthetase: valS1 (MBMB1_0856).
* L-Aspartate => L-Aspartyl-tRNA(Asp). tRNA(Asp) + L-Aspartate + ATP <=> L-Aspartyl-tRNA(Asp) + Diphosphate + AMP (R05577, EC 6.1.1.23). Catalysed by nondiscriminating aspartyl-tRNA synthetase: aspS.
* L-Glutamate => L-Glutamyl-tRNA(Glu). tRNA(Glu) + L-Glutamate + ATP <=> L-Glutamyl-tRNA(Glu) + Diphosphate + AMP (R05578, EC 6.1.1.17). Catalysed by glutamyl-tRNA synthetase: gltX (MBMB1_0816).
* L-Serine => L-Seryl-tRNA(Sec). ATP + L-Serine + tRNA(Sec) <=> AMP + Diphosphate + L-Seryl-tRNA(Sec) (R08218, EC 6.1.1.11). Catalysed by seryl-tRNA synthetase: serS.
* L-Seryl-tRNA(Sec) => L-Selenocysteinyl-tRNA(Sec). L-Seryl-tRNA(Sec) + Selenophosphoric acid <=> L-Selenocysteinyl-tRNA(Sec) + Orthophosphate (R08219, EC 2.9.1.1). Catalysed by L-seryl-tRNA(Ser) seleniumtransferase: MBMB1_0760.
* O-Phospho-L-serine => O-Phosphoseryl-tRNA(Cys). O-Phospho-L-serine + tRNA(Cys) + ATP <=> O-Phosphoseryl-tRNA(Cys) + Diphosphate + AMP (R08576, EC 6.1.1.27). Catalysed by O-phosphoseryl-tRNA synthetase: sepS (MBMB1_0036).
* O-Phosphoseryl-tRNA(Cys) => L-Cysteinyl-tRNA(Cys). O-Phosphoseryl-tRNA(Cys) + Hydrogen sulfide <=> L-Cysteinyl-tRNA(Cys) + Orthophosphate (R08577, EC 2.5.1.73). Catalysed by Sep-tRNA:Cys-tRNA synthetase: MBMB1_0325.

Other genes on the map
* MBMB1_0529: tRNA-Ala [K14218]
* MBMB1_1517: tRNA-Ala [K14218]
* MBMB1_1768: tRNA-Ala [K14218]
* MBMB1_0038: tRNA-Arg [K14219]
* MBMB1_1914: tRNA-Arg [K14219]
* MBMB1_1915: tRNA-Arg [K14219]
* MBMB1_1995: tRNA-Arg [K14219]
* MBMB1_1738: tRNA-Asn [K14220]
* MBMB1_0228: tRNA-Asp [K14221]
* MBMB1_1148: tRNA-Cys [K14222]
* MBMB1_1839: tRNA-Cys [K14222]
* MBMB1_0870: tRNA-Gln [K14223]
* MBMB1_1610: tRNA-Gln [K14223]
* MBMB1_1740: tRNA-Glu [K14224]
* MBMB1_0161: tRNA-Gly [K14225]
* MBMB1_0518: tRNA-Gly [K14225]
* MBMB1_0519: tRNA-Gly [K14225]
* MBMB1_1743: tRNA-His [K14226]
* MBMB1_0633: tRNA-Ile [K14227]
* MBMB1_0307: tRNA-Leu [K14228]
* MBMB1_1020: tRNA-Leu [K14228]
* MBMB1_1553: tRNA-Leu [K14228]
* MBMB1_1742: tRNA-Leu [K14228]
* MBMB1_1755: tRNA-Leu [K14228]
* MBMB1_0229: tRNA-Lys [K14229]
* MBMB1_1754: tRNA-Lys [K14229]
* MBMB1_1739: tRNA-Met [K14230]
* MBMB1_1903: tRNA-Met [K14230]
* MBMB1_0700: tRNA-Phe [K14231]
* MBMB1_0226: tRNA-Pro [K14232]
* MBMB1_0242: tRNA-Ser [K14233]
* MBMB1_0267: tRNA-Ser [K14233]
* MBMB1_0797: tRNA-Ser [K14233]
* MBMB1_1265: tRNA-Ser [K14233]
* MBMB1_0225: tRNA-Thr [K14234]
* MBMB1_1204: tRNA-Thr [K14234]
* MBMB1_1552: tRNA-Thr [K14234]
* MBMB1_0227: tRNA-Tyr [K14236]
* MBMB1_0701: tRNA-Val [K14237]
* MBMB1_2051: tRNA-Val [K14237]
* MBMB1_2052: tRNA-Val [K14237]
* [EC:6.3.5.7]
